KBase model GCF_000085865.1: Fatty Acid Degradation
Organism: Metamycoplasma hominis ATCC 23114
3 reactions.
The model file names no subsystems; reactions are grouped by the subsystem or pathway that their identifiers have in BiGG, VMH, KEGG or MetaCyc, so a group may be only a fragment of its pathway.

reaction | equation | compartment | EC | gene rule | PMID
Fatty acid oxidation (double bond on odd num. carbon), peroxisomal | 8 NADH + 9 Acetyl-CoA + 7 H2O2 + 9 H+ => 8 H2O + 8 NAD + 7 O2 + 8 CoA + Octadecenoyl-CoA | cytosol | - | - | -
Acetyl-CoA:acetyl-CoA C-acetyltransferase | 2 Acetyl-CoA => CoA + Acetoacetyl-CoA | cytosol | 2.3.1.9 | - | -
Fatty acid oxidation (double bond on odd num. carbon), peroxisomal | 6 NADH + 7 Acetyl-CoA + 5 H2O2 + 7 H+ => 6 H2O + 6 NAD + 5 O2 + 6 CoA + Tetradecenoyl-CoA | cytosol | - | - | -